OptFlux repository model iIT341: Ile Metabolism
Organism: Helicobacter pylori 26695
1 reaction and 1 gene.

1. ketol-acid reductoisomerase (2-Aceto-2-hydroxybutanoate) (KARA2i), EC 1.1.1.86
   (S)-2-Aceto-2-hydroxybutanoate + H+ + NADPH => (R)-2,3-Dihydroxy-3-methylpentanoate + NADP+  (cytosol)
   Genes: HP0330